iCZ870_MM (zhangxinyuya/ecCZ870): Glyoxylate and dicarboxylate metabolism
Organism: an organism or community that the file does not name
7 reactions and 7 genes.
The model file names no subsystems; reactions are grouped by the subsystem or pathway that their identifiers have in BiGG, VMH, KEGG or MetaCyc, so a group may be only a fragment of its pathway.

1. hydrogen-peroxide:hydrogen-peroxide oxidoreductase, EC 1.11.1.21
   2 H2O2 → 2 H2O + O2  (cytosol)
   Genes: CEY17_RS01520

2. isocitrate glyoxylate-lyase (succinate-forming), EC 4.1.3.1
   Isocitrate ⇌ Succinate + Glyoxalate  (cytosol)
   Genes: aceA

3. aldehyde dehydrogenase (glyoxylate, NAD)
   H2O + NAD + Glyoxalate → NADH + 2 H+ + Oxalate  (cytosol)
   Genes: CEY17_RS14235

4. 2-Phosphoglycolate phosphohydrolase, EC 3.1.3.18
   H2O + 2-Phosphoglycolate → Phosphate + Glycolate  (cytosol)
   Genes: CEY17_RS10980

5. hydroxypyruvate carboxy-lyase (glycolaldehyde-forming), EC 4.1.1.40
   H+ + Hydroxypyruvate → CO2 + Glycolaldehyde  (cytosol)

6. N-Formyl-L-methionylaminoacyl-tRNA amidohydrolase, EC 3.5.1.27
   H2O + N-Formyl-L-methionylaminoacyl-tRNA ⇌ Formate + L-Methionylaminoacyl-tRNA  (cytosol)
   Genes: def or CEY17_RS13980

7. Formate:NAD+ oxidoreductase, EC 1.2.1.2
   NAD + Formate → NADH + CO2  (cytosol)
   Genes: fdhF